# Cardiolipin Biosynthesis CL(15:0/17:0/i-19:0/i-19:0) (SMP0205092)

Organism: Homo sapiens
Category: Metabolite Pathway / Metabolic

## Summary
Cardiolipin (CL) is an important component of the inner mitochondrial membrane where it constitutes about 20% of the total lipid composition. It is essential for the optimal function of numerous enzymes that are involved in mitochondrial energy metabolism (Wikipedia). Cardiolipin biosynthesis occurs mainly in the mitochondria, but there also exists an alternative synthesis route for CDP-diacylglycerol that takes place in the endoplasmic reticulum. This second route may supplement this pathway. All membrane-localized enzymes are coloured dark green in the image. First, dihydroxyacetone phosphate (or glycerone phosphate) from glycolysis is used by the cytosolic enzyme glycerol-3-phosphate dehydrogenase [NAD(+)] to synthesize sn-glycerol 3-phosphate. Second, the mitochondrial outer membrane enzyme glycerol-3-phosphate acyltransferase esterifies an acyl-group to the sn-1 position of sn-glycerol 3-phosphate to form 1-acyl-sn-glycerol 3-phosphate (lysophosphatidic acid or LPA). Third, the enzyme 1-acyl-sn-glycerol-3-phosphate acyltransferase converts LPA into phosphatidic acid (PA or 1,2-diacyl-sn-glycerol 3-phosphate) by esterifying an acyl-group to the sn-2 position of the glycerol backbone. PA is then transferred to the inner mitochondrial membrane to continue cardiolipin synthesis. Fourth, magnesium-dependent phosphatidate cytidylyltransferase catalyzes the conversion of PA into CDP-diacylglycerol. Fifth, CDP-diacylglycerol--glycerol-3-phosphate 3-phosphatidyltransferase synthesizes phosphatidylglycerophosphate (PGP). Sixth, phosphatidylglycerophosphatase and protein-tyrosine phosphatase dephosphorylates PGP to form phosphatidylglycerol (PG). Last, cardiolipin synthase catalyzes the synthesis of cardiolipin by transferring a phosphatidyl group from a second CDP-diacylglycerol to PG. It requires a divalent metal cation cofactor.

## Reactions among these elements
1. Dihydroxyacetone phosphate + NADH => Glycerol 3-phosphate + NAD; catalysed by Glycerol-3-phosphate dehydrogenase [NAD(+)], cytoplasmic (GPD1)
2. Pentadecanoyl-CoA + Glycerol 3-phosphate => Coenzyme A + LysoPA(15:0/0:0); catalysed by Glycerol-3-phosphate acyltransferase (GPAM), glycerol-3-phosphate acyltransferase

## Proteins
Glycerol-3-phosphate dehydrogenase [NAD(+)], cytoplasmic (GPD1, P21695); 1-Acyl-sn-glycerol-3-phosphate acyltransferase epsilon (AGPAT5, Q9NUQ2); Phosphatidate cytidylyltransferase 2 (CDS2, O95674); CDP-diacylglycerol--glycerol-3-phosphate 3-phosphatidyltransferase, mitochondrial (PGS1, Q32NB8); Phosphatidylglycerophosphatase and protein-tyrosine phosphatase 1 (PTPMT1, Q8WUK0); Cardiolipin synthase (CRLS1, Q9UJA2); Glycerol-3-phosphate acyltransferase

## Genes in the diagram
GPAM

## Metabolites
CDP-DG(i-19:0/i-19:0); Coenzyme A; Cytidine monophosphate; Cytidine triphosphate; Dihydroxyacetone phosphate; Glycerol 3-phosphate; Heptadecanoyl-CoA; Hydrogen Ion; LysoPA(15:0/0:0); NAD; NADH; Pentadecanoyl-CoA; PG(16:0/16:0); Phosphate; Pyrophosphate; Water

## References
PMID 16678169, PMID 21173190, PMID 22409430, PMID 18238778, PMID 24549054, PMID 7772607, PMID 14702039, PMID 17974005